One subsystem of Ec_iAF1260 (SophiaSantos/biomass_pertubation), a genome-scale metabolic model of Escherichia coli str. K-12 substr. MG1655: 134 reactions and 53 genes.

1. fatty acid CoA ligase hexadecanoate transport via vectoral Co A coupling
   ATP [cytosol] + H [periplasm] + CoA [cytosol] + Hexadecanoate n C160 [periplasm] → AMP [cytosol] + H [cytosol] + Diphosphate [cytosol] + Palmitoyl CoA n C160CoA [cytosol]
   Genes: fadK or fadD

2. fatty acid CoA thioesterase hexadecanoate, EC 3.1.2.2, 3.1.2.22
   Palmitoyl CoA n C160CoA + H2O → H + Hexadecanoate n C160 + CoA  (cytosol)
   Genes: tesB

3. acyl acyl carrier protein synthetase n C160, EC 6.2.1.20
   ATP + Hexadecanoate n C160 + acyl carrier protein → AMP + Diphosphate + Palmitoyl ACP n C160ACP  (cytosol)
   Genes: aas and acpP

4. fatty acyl ACP hydrolase, EC 3.1.2.14
   H2O + Palmitoyl ACP n C160ACP → H + Hexadecanoate n C160 + acyl carrier protein  (cytosol)
   Genes: acpH

5. acyl acyl carrier protein synthetase n C80, EC 6.2.1.
   ATP + octanoate n C80 + acyl carrier protein → AMP + Octanoyl ACP n C80ACP + Diphosphate  (cytosol)
   Genes: aas and acpP

6. fatty acyl ACP hydrolase, EC 3.1.2.21
   Octanoyl ACP n C80ACP + H2O → H + octanoate n C80 + acyl carrier protein  (cytosol)
   Genes: acpH

7. acyl acyl carrier protein synthetase n C140, EC 6.2.1.20
   ATP + tetradecanoate n C140 + acyl carrier protein → AMP + Diphosphate + Myristoyl ACP n C140ACP  (cytosol)
   Genes: aas and acpP

8. fatty acyl ACP hydrolase, EC 3.1.2.14
   H2O + Myristoyl ACP n C140ACP → H + tetradecanoate n C140 + acyl carrier protein  (cytosol)
   Genes: acpH

9. acyl acyl carrier protein synthetase n C141, EC 6.2.1.20
   ATP + tetradecenoate n C141 + acyl carrier protein → AMP + Diphosphate + cis tetradec 7 enoyl acyl carrier protein n C141  (cytosol)
   Genes: aas and acpP

10. fatty acyl ACP hydrolase, EC 3.1.2.14
   H2O + cis tetradec 7 enoyl acyl carrier protein n C141 → H + tetradecenoate n C141 + acyl carrier protein  (cytosol)
   Genes: acpH

11. acyl acyl carrier protein synthetase n C161
   Hexadecenoate n C161 + ATP + acyl carrier protein → AMP + Diphosphate + cis hexadec 9 enoyl acyl carrier protein n C161  (cytosol)
   Genes: aas and acpP

12. fatty acyl ACP hydrolase, EC 3.1.2.14
   cis hexadec 9 enoyl acyl carrier protein n C161 + H2O → Hexadecenoate n C161 + H + acyl carrier protein  (cytosol)
   Genes: acpH

13. acyl acyl carrier protein synthetase n C181
   ATP + octadecenoate n C181 + acyl carrier protein → AMP + Diphosphate + cis octadec 11 enoyl acyl carrier protein n C181  (cytosol)
   Genes: aas and acpP

14. acyl acyl carrier protein synthetase n C180, EC 6.2.1.20
   ATP + octadecanoate n C180 + acyl carrier protein → AMP + Diphosphate + Octadecanoyl ACP n C180ACP  (cytosol)
   Genes: aas and acpP

15. acyl acyl carrier protein synthetase n C120, EC 6.2.1.
   ATP + Dodecanoate n C120 + acyl carrier protein → AMP + Diphosphate + Dodecanoyl ACP n C120ACP  (cytosol)
   Genes: aas and acpP

16. fatty acyl ACP hydrolase, EC 3.1.2.21
   Dodecanoyl ACP n C120ACP + H2O → H + Dodecanoate n C120 + acyl carrier protein  (cytosol)
   Genes: acpH

17. acyl acyl carrier protein synthetase n C100, EC 6.2.1.20
   ATP + Decanoate n C100 + acyl carrier protein → AMP + Diphosphate + Decanoyl ACP n C100ACP  (cytosol)
   Genes: aas and acpP

18. fatty acyl ACP hydrolase, EC 3.1.2.21
   H2O + Decanoyl ACP n C100ACP → Decanoate n C100 + H + acyl carrier protein  (cytosol)
   Genes: acpH

19. 3 oxoacyl acyl carrier protein synthase n C120, EC 2.3.1.86
   H + Malonyl acyl carrier protein + Decanoyl ACP n C100ACP → CO2 + 3 Oxododecanoyl acyl carrier protein + acyl carrier protein  (cytosol)
   Genes: fabB or fabF

20. 3 oxoacyl acyl carrier protein reductase n C120, EC 1.1.1.100, 2.3.1.-, 2.3.1.85
   H + Nicotinamide adenine dinucleotide phosphate reduced + 3 Oxododecanoyl acyl carrier protein ⇌ NADP+ + R 3 Hydroxydodecanoyl acyl carrier protein  (cytosol)
   Genes: fabG

21. 3 hydroxyacyl acyl carrier protein dehydratase n C120, EC 2.3.1.-, 2.3.1.85, 2.3.1.86
   R 3 Hydroxydodecanoyl acyl carrier protein → trans Dodec 2 enoyl acyl carrier protein + H2O  (cytosol)
   Genes: fabA or fabZ

22. enoyl acyl carrier protein reductase NADPH n C120, EC 2.3.1.86
   H + trans Dodec 2 enoyl acyl carrier protein + Nicotinamide adenine dinucleotide phosphate reduced → NADP+ + Dodecanoyl ACP n C120ACP  (cytosol)
   Genes: fabI

23. 3 oxoacyl acyl carrier protein synthase n C140, EC 2.3.1.86
   H + Malonyl acyl carrier protein + Dodecanoyl ACP n C120ACP → CO2 + 3 Oxotetradecanoyl acyl carrier protein + acyl carrier protein  (cytosol)
   Genes: fabB or fabF

24. 3 oxoacyl acyl carrier protein reductase n C140, EC 1.1.1.100, 2.3.1.-, 2.3.1.85
   H + 3 Oxotetradecanoyl acyl carrier protein + Nicotinamide adenine dinucleotide phosphate reduced ⇌ NADP+ + R 3 Hydroxytetradecanoyl acyl carrier protein  (cytosol)
   Genes: fabG

25. 3 hydroxyacyl acyl carrier protein dehydratase n C140, EC 2.3.1.-, 2.3.1.85, 2.3.1.86
   R 3 Hydroxytetradecanoyl acyl carrier protein → trans Tetradec 2 enoyl acyl carrier protein + H2O  (cytosol)
   Genes: fabA or fabZ

26. enoyl acyl carrier protein reductase NADPH n C140, EC 2.3.1.86
   H + trans Tetradec 2 enoyl acyl carrier protein + Nicotinamide adenine dinucleotide phosphate reduced → NADP+ + Myristoyl ACP n C140ACP  (cytosol)
   Genes: fabI

27. 3 oxoacyl acyl carrier protein synthase n C160, EC 2.3.1.86
   H + Malonyl acyl carrier protein + Myristoyl ACP n C140ACP → CO2 + 3 Oxohexadecanoyl acyl carrier protein + acyl carrier protein  (cytosol)
   Genes: fabB or fabF

28. 3 oxoacyl acyl carrier protein reductase n C160, EC 1.1.1.100, 2.3.1.-, 2.3.1.85
   H + Nicotinamide adenine dinucleotide phosphate reduced + 3 Oxohexadecanoyl acyl carrier protein ⇌ NADP+ + R 3 hydroxypalmitoyl acyl carrier protein  (cytosol)
   Genes: fabG

29. 3 hydroxyacyl acyl carrier protein dehydratase n C160, EC 2.3.1.-, 2.3.1.85, 2.3.1.86
   R 3 hydroxypalmitoyl acyl carrier protein → trans Hexadec 2 enoyl acyl carrier protein + H2O  (cytosol)
   Genes: fabA or fabZ

30. enoyl acyl carrier protein reductase NADH n C160, EC 1.3.1.9
   H + Nicotinamide adenine dinucleotide reduced + trans Hexadec 2 enoyl acyl carrier protein → NAD+ + Palmitoyl ACP n C160ACP  (cytosol)
   Genes: fabI

31. 3 oxoacyl acyl carrier protein synthase n C180, EC 2.3.1.41
   H + Malonyl acyl carrier protein + Palmitoyl ACP n C160ACP → CO2 + 3 Oxooctadecanoyl acyl carrier protein + acyl carrier protein  (cytosol)
   Genes: fabF or fabB

32. 3 oxoacyl acyl carrier protein reductase n C180, EC 1.1.1.100
   H + Nicotinamide adenine dinucleotide phosphate reduced + 3 Oxooctadecanoyl acyl carrier protein ⇌ NADP+ + R 3 Hydroxyoctadecanoyl acyl carrier protein  (cytosol)
   Genes: fabG

33. 3 hydroxyacyl acyl carrier protein dehydratase n C180, EC 2.3.1.-, 4.2.1.-, 4.2.1.61
   R 3 Hydroxyoctadecanoyl acyl carrier protein → trans octadec 2 enoyl acyl carrier protein + H2O  (cytosol)
   Genes: fabA or fabZ

34. enoyl acyl carrier protein reductase NADH n C180, EC 1.3.1.9
   H + Nicotinamide adenine dinucleotide reduced + trans octadec 2 enoyl acyl carrier protein → NAD+ + Octadecanoyl ACP n C180ACP  (cytosol)
   Genes: fabI

35. enoyl acyl carrier protein reductase NADPH n C180, EC 1.3.1.10
   H + trans octadec 2 enoyl acyl carrier protein + Nicotinamide adenine dinucleotide phosphate reduced → NADP+ + Octadecanoyl ACP n C180ACP  (cytosol)
   Genes: fabI

36. enoyl acyl carrier protein reductase NADPH n C160, EC 1.3.1.10
   H + trans Hexadec 2 enoyl acyl carrier protein + Nicotinamide adenine dinucleotide phosphate reduced → NADP+ + Palmitoyl ACP n C160ACP  (cytosol)
   Genes: fabI

37. enoyl acyl carrier protein reductase NADH n C140, EC 2.3.1.-
   H + Nicotinamide adenine dinucleotide reduced + trans Tetradec 2 enoyl acyl carrier protein → NAD+ + Myristoyl ACP n C140ACP  (cytosol)
   Genes: fabI

38. enoyl acyl carrier protein reductase NADH n C120, EC 2.3.1.-
   H + Nicotinamide adenine dinucleotide reduced + trans Dodec 2 enoyl acyl carrier protein → NAD+ + Dodecanoyl ACP n C120ACP  (cytosol)
   Genes: fabI

39. 3 oxoacyl acyl carrier protein synthase n C181, EC 2.3.1.179
   H + Malonyl acyl carrier protein + cis hexadec 9 enoyl acyl carrier protein n C161 → CO2 + 3 oxo cis vacc 11 enoyl acyl carrier protein + acyl carrier protein  (cytosol)
   Genes: fabF

40. 3 oxoacyl acyl carrier protein reductase n C181, EC 1.1.1.100
   H + 3 oxo cis vacc 11 enoyl acyl carrier protein + Nicotinamide adenine dinucleotide phosphate reduced → NADP+ + R 3 hydroxy cis vacc 11 enoyl acyl carrier protein  (cytosol)
   Genes: fabG

41. 3 hydroxyacyl acyl carrier protein dehydratase n C181, EC 4.2.1.61
   R 3 hydroxy cis vacc 11 enoyl acyl carrier protein → trans 3 cis 11 vacceoyl acyl carrier protein + H2O  (cytosol)
   Genes: fabZ or fabA

42. enoyl acyl carrier protein reductase NADH n C181, EC 1.3.1.9
   H + Nicotinamide adenine dinucleotide reduced + trans 3 cis 11 vacceoyl acyl carrier protein → NAD+ + cis octadec 11 enoyl acyl carrier protein n C181  (cytosol)
   Genes: fabI

43. enoyl acyl carrier protein reductase NADPH n C181, EC 1.3.1.10
   H + trans 3 cis 11 vacceoyl acyl carrier protein + Nicotinamide adenine dinucleotide phosphate reduced → NADP+ + cis octadec 11 enoyl acyl carrier protein n C181  (cytosol)
   Genes: fabI

44. 3 oxoacyl acyl carrier protein synthase n C161, EC 2.3.1.41
   H + Malonyl acyl carrier protein + cis tetradec 7 enoyl acyl carrier protein n C141 → CO2 + 3 oxo cis palm 9 eoyl acyl carrier protein + acyl carrier protein  (cytosol)
   Genes: fabB

45. 3 oxoacyl acyl carrier protein reductase n C161, EC 1.1.1.100
   H + 3 oxo cis palm 9 eoyl acyl carrier protein + Nicotinamide adenine dinucleotide phosphate reduced → NADP+ + R 3 hydroxy cis palm 9 eoyl acyl carrier protein  (cytosol)
   Genes: fabG

46. 3 hydroxyacyl acyl carrier protein dehydratase n C161, EC 4.2.1.61
   R 3 hydroxy cis palm 9 eoyl acyl carrier protein → H2O + trans 3 cis 9 palmitoleoyl acyl carrier protein  (cytosol)
   Genes: fabZ or fabA

47. enoyl acyl carrier protein reductase NADPH n C161, EC 1.3.1.10
   H + Nicotinamide adenine dinucleotide phosphate reduced + trans 3 cis 9 palmitoleoyl acyl carrier protein → NADP+ + cis hexadec 9 enoyl acyl carrier protein n C161  (cytosol)
   Genes: fabI

48. enoyl acyl carrier protein reductase NADH n C161, EC 1.3.1.9
   H + Nicotinamide adenine dinucleotide reduced + trans 3 cis 9 palmitoleoyl acyl carrier protein → NAD+ + cis hexadec 9 enoyl acyl carrier protein n C161  (cytosol)
   Genes: fabI

49. 3 oxoacyl acyl carrier protein synthase n C100, EC 2.3.1.86
   H + Octanoyl ACP n C80ACP + Malonyl acyl carrier protein → CO2 + 3 Oxodecanoyl acyl carrier protein + acyl carrier protein  (cytosol)
   Genes: fabB or fabF

50. 3 oxoacyl acyl carrier protein reductase n C100, EC 1.1.1.100, 2.3.1.-, 2.3.1.85
   H + 3 Oxodecanoyl acyl carrier protein + Nicotinamide adenine dinucleotide phosphate reduced ⇌ NADP+ + R 3 Hydroxydecanoyl acyl carrier protein  (cytosol)
   Genes: fabG

51. 3 hydroxyacyl acyl carrier protein dehydratase n C100, EC 2.3.1.-, 2.3.1.85, 2.3.1.86
   R 3 Hydroxydecanoyl acyl carrier protein → trans Dec 2 enoyl acyl carrier protein + H2O  (cytosol)
   Genes: fabA or fabZ

52. trans 2 decenoyl ACP isomerase
   trans Dec 2 enoyl acyl carrier protein ⇌ cis dec 3 enoyl acyl carrier protein n C101  (cytosol)
   Genes: fabA

53. 3 oxoacyl acyl carrier protein synthase n C121, EC 2.3.1.41
   cis dec 3 enoyl acyl carrier protein n C101 + H + Malonyl acyl carrier protein → CO2 + 3 oxo cis dodec 5 enoyl acyl carrier protein + acyl carrier protein  (cytosol)
   Genes: fabB

54. 3 oxoacyl acyl carrier protein reductase n C121, EC 1.1.1.100
   H + 3 oxo cis dodec 5 enoyl acyl carrier protein + Nicotinamide adenine dinucleotide phosphate reduced → NADP+ + R 3 hydroxy cis dodec 5 enoyl acyl carrier protein  (cytosol)
   Genes: fabG

55. 3 hydroxyacyl acyl carrier protein dehydratase n C121, EC 4.2.1.61
   R 3 hydroxy cis dodec 5 enoyl acyl carrier protein → trans 3 cis 5 dodecenoyl acyl carrier protein + H2O  (cytosol)
   Genes: fabZ or fabA

56. enoyl acyl carrier protein reductase NADPH n C121, EC 1.3.1.10
   H + trans 3 cis 5 dodecenoyl acyl carrier protein + Nicotinamide adenine dinucleotide phosphate reduced → cis dodec 5 enoyl acyl carrier protein n C121 + NADP+  (cytosol)
   Genes: fabI

57. 3 oxoacyl acyl carrier protein synthase n C141, EC 2.3.1.41
   cis dodec 5 enoyl acyl carrier protein n C121 + H + Malonyl acyl carrier protein → CO2 + 3 oxo cis myristol 7 eoyl acyl carrier protein + acyl carrier protein  (cytosol)
   Genes: fabB

58. 3 oxoacyl acyl carrier protein reductase n C141, EC 1.1.1.100
   H + 3 oxo cis myristol 7 eoyl acyl carrier protein + Nicotinamide adenine dinucleotide phosphate reduced → NADP+ + R 3 hydroxy cis myristol 7 eoyl acyl carrier protein  (cytosol)
   Genes: fabG

59. 3 hydroxyacyl acyl carrier protein dehydratase n C141, EC 4.2.1.61
   R 3 hydroxy cis myristol 7 eoyl acyl carrier protein → trans 3 cis 7 myristoleoyl acyl carrier protein + H2O  (cytosol)
   Genes: fabA or fabZ

60. enoyl acyl carrier protein reductase NADH n C141, EC 1.3.1.9
   H + Nicotinamide adenine dinucleotide reduced + trans 3 cis 7 myristoleoyl acyl carrier protein → NAD+ + cis tetradec 7 enoyl acyl carrier protein n C141  (cytosol)
   Genes: fabI

61. enoyl acyl carrier protein reductase NADPH n C141, EC 1.3.1.10
   H + trans 3 cis 7 myristoleoyl acyl carrier protein + Nicotinamide adenine dinucleotide phosphate reduced → NADP+ + cis tetradec 7 enoyl acyl carrier protein n C141  (cytosol)
   Genes: fabI

62. enoyl acyl carrier protein reductase NADH n C121, EC 1.3.1.9
   H + Nicotinamide adenine dinucleotide reduced + trans 3 cis 5 dodecenoyl acyl carrier protein → cis dodec 5 enoyl acyl carrier protein n C121 + NAD+  (cytosol)
   Genes: fabI

63. enoyl acyl carrier protein reductase NADH n C100, EC 2.3.1.-
   H + Nicotinamide adenine dinucleotide reduced + trans Dec 2 enoyl acyl carrier protein → NAD+ + Decanoyl ACP n C100ACP  (cytosol)
   Genes: fabI

64. enoyl acyl carrier protein reductase NADPH n C100, EC 2.3.1.86
   H + Nicotinamide adenine dinucleotide phosphate reduced + trans Dec 2 enoyl acyl carrier protein → NADP+ + Decanoyl ACP n C100ACP  (cytosol)
   Genes: fabI

65. UDPgalactopyranose mutase, EC 5.4.99.9
   UDPgalactose → UDP D galacto 1 4 furanose  (cytosol)
   Genes: glf

66. fatty acid CoA ligase octadecanoate transport via vectoral Co A coupling
   ATP [cytosol] + octadecanoate n C180 [periplasm] + H [periplasm] + CoA [cytosol] → AMP [cytosol] + H [cytosol] + Diphosphate [cytosol] + Stearoyl CoA n C180CoA [cytosol]
   Genes: fadD or fadK

67. fatty acid CoA thioesterase octadecanoate, EC 3.1.2.2
   Stearoyl CoA n C180CoA + H2O → H + octadecanoate n C180 + CoA  (cytosol)
   Genes: tesB

68. 3 oxoacyl acyl carrier protein reductase n C40, EC 1.1.1.100
   H + Nicotinamide adenine dinucleotide phosphate reduced + Acetoacetyl ACP ⇌ NADP+ + 3R 3 Hydroxyacyl acyl carrier protein  (cytosol)
   Genes: fabG

69. 3 hydroxyacyl acyl carrier protein dehydratase n C40, EC 4.2.1.58
   3R 3 Hydroxyacyl acyl carrier protein → But 2 enoyl acyl carrier protein + H2O  (cytosol)
   Genes: fabA or fabZ

70. enoyl acyl carrier protein reductase NADPH n C40, EC 2.3.1.86
   H + But 2 enoyl acyl carrier protein + Nicotinamide adenine dinucleotide phosphate reduced → NADP+ + Butyryl ACP n C40ACP  (cytosol)
   Genes: fabI

71. 3 oxoacyl acyl carrier protein synthase n C60, EC 2.3.1.86
   H + Malonyl acyl carrier protein + Butyryl ACP n C40ACP → CO2 + 3 Oxohexanoyl acyl carrier protein + acyl carrier protein  (cytosol)
   Genes: fabB or fabF

72. 3 oxoacyl acyl carrier protein reductase n C60, EC 1.1.1.100, 2.3.1.-, 2.3.1.85
   H + 3 Oxohexanoyl acyl carrier protein + Nicotinamide adenine dinucleotide phosphate reduced ⇌ NADP+ + R 3 Hydroxyhexanoyl acyl carrier protein  (cytosol)
   Genes: fabG

73. 3 hydroxyacyl acyl carrier protein dehydratase n C60, EC 2.3.1.-, 2.3.1.85, 2.3.1.86
   R 3 Hydroxyhexanoyl acyl carrier protein → H2O + trans Hex 2 enoyl acyl carrier protein  (cytosol)
   Genes: fabA or fabZ

74. enoyl acyl carrier protein reductase NADH n C60, EC 2.3.1.-
   H + Nicotinamide adenine dinucleotide reduced + trans Hex 2 enoyl acyl carrier protein → NAD+ + Hexanoyl ACP n C60ACP  (cytosol)
   Genes: fabI

75. 3 oxoacyl acyl carrier protein synthase n C80, EC 2.3.1.86
   H + Malonyl acyl carrier protein + Hexanoyl ACP n C60ACP → CO2 + 3 Oxooctanoyl acyl carrier protein + acyl carrier protein  (cytosol)
   Genes: fabB or fabF

76. 3 oxoacyl acyl carrier protein reductase n C80, EC 1.1.1.100, 2.3.1.-, 2.3.1.85
   H + 3 Oxooctanoyl acyl carrier protein + Nicotinamide adenine dinucleotide phosphate reduced ⇌ NADP+ + R 3 Hydroxyoctanoyl acyl carrier protein  (cytosol)
   Genes: fabG

77. 3 hydroxyacyl acyl carrier protein dehydratase n C80, EC 2.3.1.-, 2.3.1.85, 2.3.1.86
   R 3 Hydroxyoctanoyl acyl carrier protein → trans Oct 2 enoyl acyl carrier protein + H2O  (cytosol)
   Genes: fabA or fabZ

78. enoyl acyl carrier protein reductase NADH n C80, EC 2.3.1.-
   H + Nicotinamide adenine dinucleotide reduced + trans Oct 2 enoyl acyl carrier protein → NAD+ + Octanoyl ACP n C80ACP  (cytosol)
   Genes: fabI

79. enoyl acyl carrier protein reductase NADPH n C80, EC 2.3.1.86
   H + trans Oct 2 enoyl acyl carrier protein + Nicotinamide adenine dinucleotide phosphate reduced → NADP+ + Octanoyl ACP n C80ACP  (cytosol)
   Genes: fabI

80. enoyl acyl carrier protein reductase NADPH n C60, EC 2.3.1.86
   H + Nicotinamide adenine dinucleotide phosphate reduced + trans Hex 2 enoyl acyl carrier protein → NADP+ + Hexanoyl ACP n C60ACP  (cytosol)
   Genes: fabI

81. enoyl acyl carrier protein reductase NADH n C40, EC 2.3.1.-
   H + But 2 enoyl acyl carrier protein + Nicotinamide adenine dinucleotide reduced → NAD+ + Butyryl ACP n C40ACP  (cytosol)
   Genes: fabI

82. GDP D mannose dehydratase, EC 4.2.1.47
   GDP D mannose → GDP 4 dehydro 6 deoxy D mannose + H2O  (cytosol)
   Genes: gmd

83. myo inositol 1 phosphatase, EC 3.1.3.25
   1D myo Inositol 1 phosphate + H2O → myo Inositol + Phosphate  (cytosol)
   Genes: suhB

84. fatty acid CoA ligase tetradecenoate transport via vectoral Co A coupling
   ATP [cytosol] + tetradecenoate n C141 [periplasm] + H [periplasm] + CoA [cytosol] → AMP [cytosol] + H [cytosol] + Diphosphate [cytosol] + Tetradecenoyl CoA n C141CoA [cytosol]
   Genes: fadK or fadD

85. fatty acid CoA thioesterase tetradecenoate
   H2O + Tetradecenoyl CoA n C141CoA → H + tetradecenoate n C141 + CoA  (cytosol)
   Genes: tesB

86. GDP 4 dehydro 6 deoxy D mannose epimerase, EC 5
   GDP 4 dehydro 6 deoxy D mannose → GDP 4 oxo L fucose  (cytosol)
   Genes: fcl

87. fatty acid CoA ligase octanoate transport via vectoral Co A coupling
   ATP [cytosol] + octanoate n C80 [periplasm] + H [periplasm] + CoA [cytosol] → AMP [cytosol] + H [cytosol] + Octanoyl CoA n C80CoA [cytosol] + Diphosphate [cytosol]
   Genes: fadD or fadK

88. fatty acid CoA thioesterase octanoate
   Octanoyl CoA n C80CoA + H2O → H + octanoate n C80 + CoA  (cytosol)
   Genes: tesB

89. undecaprenyl diphosphatase
   Undecaprenyl diphosphate + H2O → H + Undecaprenyl phosphate + Phosphate  (cytosol)
   Genes: (pgpB or ybjG) or bacA

90. UDP N acetylglucosamineundecaprenylphosphate N acetylglucosamine 1 phosphate transferase
   Undecaprenyl phosphate + UDP N acetyl D glucosamine → Undecaprenyl diphospho N acetyl glucosamine + UMP  (cytosol)
   Genes: wecA

91. UDP N acetyl D mannosaminuronic acid transferase, EC 2.4.1.180
   UDP N acetyl D mannosaminouronate + Undecaprenyl diphospho N acetyl glucosamine → H + UDP + Undecaprenyl diphospho N acetylglucosamine N acetylmannosaminuronate  (cytosol)
   Genes: rffM

92. dTDP N 4 acetamido 4 6 dideoxy D galactose transferase, EC 2.4.1.325
   dTDP 4 acetamido 4 6 dideoxy D galactose + Undecaprenyl diphospho N acetylglucosamine N acetylmannosaminuronate → Undecaprenyl diphospho N acetylglucosamine N acetylmannosaminuronate N acetamido 4 6 dideoxy D galactose + H + dTDP  (cytosol)
   Genes: wecF

93. phospho N acetylmuramoyl pentapeptide transferase meso 2 6 diaminopimelate, EC 2.7.8.13
   Undecaprenyl phosphate + UDP N acetylmuramoyl L alanyl D glutamyl meso 2 6 diaminopimeloyl D alanyl D alanine → UMP + Undecaprenyl diphospho N acetylmuramoyl L alanyl D glutamyl meso 2 6 diaminopimeloyl D alanyl D alanine  (cytosol)
   Genes: mraY

94. UDP N acetylglucosamine N acetylmuramyl pentapeptide pyrophosphoryl undecaprenol N acetylglucosamine transferase, EC 2.4.1.227
   UDP N acetyl D glucosamine + Undecaprenyl diphospho N acetylmuramoyl L alanyl D glutamyl meso 2 6 diaminopimeloyl D alanyl D alanine → H + UDP + Undecaprenyl diphospho N acetylmuramoyl N acetylglucosamine L ala D glu meso 2 6 diaminopimeloyl D ala D ala  (cytosol)
   Genes: murG

95. phosphoglucosamine mutase, EC 5.4.2.10
   D Glucosamine 1 phosphate ⇌ D Glucosamine 6 phosphate  (cytosol)
   Genes: glmM

96. fatty acid CoA ligase decanoate transport via vectoral Co A coupling
   Decanoate n C100 [periplasm] + ATP [cytosol] + H [periplasm] + CoA [cytosol] → AMP [cytosol] + H [cytosol] + Diphosphate [cytosol] + Decanoyl CoA n C100CoA [cytosol]
   Genes: fadD or fadK

97. fatty acid CoA thioesterase decanoate, EC 3.1.2.2
   H2O + Decanoyl CoA n C100CoA → Decanoate n C100 + H + CoA  (cytosol)
   Genes: tesB

98. D alanine D alanine ligase reversible, EC 6.3.2.4
   ATP + 2 D Alanine ⇌ ADP + H + D Alanyl D alanine + Phosphate  (cytosol)
   Genes: ddlA or ddlB

99. UDP N acetylmuramoyl L alanyl D glutamyl meso 2 6 diaminopimeloyl D alanyl D alanine synthetase, EC 6.3.2.10
   ATP + D Alanyl D alanine + UDP N acetylmuramoyl L alanyl D gamma glutamyl meso 2 6 diaminopimelate → ADP + H + Phosphate + UDP N acetylmuramoyl L alanyl D glutamyl meso 2 6 diaminopimeloyl D alanyl D alanine  (cytosol)
   Genes: murF

100. glutamine fructose 6 phosphate transaminase, EC 2.6.1.16
   L Glutamine + D Fructose 6 phosphate → D Glucosamine 6 phosphate + L Glutamate  (cytosol)
   Genes: glmS

101. dTDP 4 amino 4 6 dideoxy D glucose transaminase, EC 2.6.1.59
   dTDP 4 dehydro 6 deoxy D glucose + L Glutamate → 2 Oxoglutarate + dTDP 4 amino 4 6 dideoxy D galactose  (cytosol)
   Genes: wecE

102. dTDP 4 amino 4 6 dideoxy D glucose acetyltransferase, EC 2.3.1.210
   Acetyl CoA + dTDP 4 amino 4 6 dideoxy D galactose → dTDP 4 acetamido 4 6 dideoxy D galactose + H + CoA  (cytosol)
   Genes: rffC

103. glutamate racemase, EC 5.1.1.3
   D Glutamate ⇌ L Glutamate  (cytosol)
   Genes: murI

104. Ethanolamine ammonia lyase, EC 4.3.1.7
   Ethanolamine → Acetaldehyde + Ammonium  (cytosol)
   Genes: eutC and eutB

105. UTP glucose 1 phosphate uridylyltransferase irreversible, EC 2.7.7.64, 2.7.7.9
   D Glucose 1 phosphate + H + UTP → Diphosphate + UDPglucose  (cytosol)
   Genes: galU

106. UDPglucose 6 dehydrogenase, EC 1.1.1.22
   2 NAD+ + UDPglucose + H2O → 3 H + 2 Nicotinamide adenine dinucleotide reduced + UDP D glucuronate  (cytosol)
   Genes: ugd

107. fatty acid CoA ligase tetradecanoate transport via vectoral Co A coupling
   ATP [cytosol] + H [periplasm] + tetradecanoate n C140 [periplasm] + CoA [cytosol] → AMP [cytosol] + H [cytosol] + Diphosphate [cytosol] + Tetradecanoyl CoA n C140CoA [cytosol]
   Genes: fadD or fadK

108. fatty acid CoA thioesterase tetradecanoate, EC 3.1.2.2
   H2O + Tetradecanoyl CoA n C140CoA → H + CoA + tetradecanoate n C140  (cytosol)
   Genes: tesB

109. undecaprenyl diphosphatase periplasm
   Undecaprenyl diphosphate + H2O → Undecaprenyl phosphate + Phosphate + H  (periplasm)
   Genes: (ybjG or pgpB) or bacA

110. GDP mannose mannosyl hydrolase
   H2O + GDP D mannose → H + D Mannose + GDP  (cytosol)
   Genes: gmm

111. GDP mannose phyrophosphatase, EC 3.6.1.-, 3.6.1.21
   H2O + GDP D mannose → D Mannose 1 phosphate + GMP + 2 H  (cytosol)
   Genes: nudK

112. mannose 1 phosphate guanylyltransferase GDP, EC 2.7.7.22
   D Mannose 1 phosphate + H + GDP → Phosphate + GDP D mannose  (cytosol)
   Genes: cpsB

113. fatty acid CoA ligase dodecanoate transport via vectoral Co A coupling
   ATP [cytosol] + Dodecanoate n C120 [periplasm] + H [periplasm] + CoA [cytosol] → AMP [cytosol] + H [cytosol] + Diphosphate [cytosol] + Dodecanoyl CoA n C120CoA [cytosol]
   Genes: fadK or fadD

114. fatty acid CoA thioesterase dodecanoate, EC 3.1.2.2
   H2O + Dodecanoyl CoA n C120CoA → H + Dodecanoate n C120 + CoA  (cytosol)
   Genes: tesB

115. glucose 1 phosphate thymidylyltransferase, EC 2.7.7.24
   D Glucose 1 phosphate + H + dTTP → Diphosphate + dTDPglucose  (cytosol)
   Genes: rffH or rfbA

116. dTDPglucose 4 6 dehydratase, EC 4.2.1.46
   dTDPglucose → dTDP 4 dehydro 6 deoxy D glucose + H2O  (cytosol)
   Genes: rfbB or rffG

117. dTDP 4 dehydrorhamnose 3 5 epimerase, EC 5.1.3.13
   dTDP 4 dehydro 6 deoxy D glucose → dTDP 4 dehydro 6 deoxy L mannose  (cytosol)
   Genes: rfbC

118. dTDP 4 dehydrorhamnose reductase, EC 1.1.1.133
   dTDP 4 dehydro 6 deoxy L mannose + H + Nicotinamide adenine dinucleotide phosphate reduced → NADP+ + dTDP L rhamnose  (cytosol)
   Genes: rfbD

119. fatty acid CoA ligase octadecenoate transport via vectoral Co A coupling
   ATP [cytosol] + H [periplasm] + octadecenoate n C181 [periplasm] + CoA [cytosol] → AMP [cytosol] + H [cytosol] + Diphosphate [cytosol] + Octadecenoyl CoA n C181CoA [cytosol]
   Genes: fadD or fadK

120. fatty acid CoA thioesterase octadecenoate
   Octadecenoyl CoA n C181CoA + H2O → H + octadecenoate n C181 + CoA  (cytosol)
   Genes: tesB

121. fatty acid CoA ligase hexanoate transport via vectoral Co A coupling
   ATP [cytosol] + Hexanoate n C60 [periplasm] + H [periplasm] + CoA [cytosol] → AMP [cytosol] + H [cytosol] + Diphosphate [cytosol] + Hexanoyl CoA n C60CoA [cytosol]
   Genes: fadD or fadK

122. fatty acid CoA thioesterase hexanoate
   Hexanoyl CoA n C60CoA + H2O → H + Hexanoate n C60 + CoA  (cytosol)
   Genes: tesB

123. fatty acid CoA ligase hexadecenoate transport via vectoral Co A coupling
   ATP [cytosol] + Hexadecenoate n C161 [periplasm] + H [periplasm] + CoA [cytosol] → AMP [cytosol] + H [cytosol] + Diphosphate [cytosol] + Hexadecenoyl CoA n C161CoA [cytosol]
   Genes: fadD or fadK

124. fatty acid CoA thioesterase hexadecenoate
   Hexadecenoyl CoA n C161CoA + H2O → Hexadecenoate n C161 + H + CoA  (cytosol)
   Genes: tesB

125. glucosamine 1 phosphate N acetyltransferase, EC 2.3.1.157, 2.3.1.4
   Acetyl CoA + D Glucosamine 1 phosphate → H + N Acetyl D glucosamine 1 phosphate + CoA  (cytosol)
   Genes: glmU

126. UDP N acetylglucosamine diphosphorylase, EC 2.7.7.23
   H + N Acetyl D glucosamine 1 phosphate + UTP → Diphosphate + UDP N acetyl D glucosamine  (cytosol)
   Genes: glmU

127. UDP N acetylglucosamine 2 epimerase, EC 5.1.3.14
   UDP N acetyl D glucosamine ⇌ UDP N acetyl D mannosamine  (cytosol)
   Genes: wecB

128. UDP N acetyl D mannosamine oxidoreductase, EC 1.1.1.336
   2 NAD+ + H2O + UDP N acetyl D mannosamine → 3 H + 2 Nicotinamide adenine dinucleotide reduced + UDP N acetyl D mannosaminouronate  (cytosol)
   Genes: wecC

129. UDP N acetylglucosamine 1 carboxyvinyltransferase, EC 2.5.1.7
   Phosphoenolpyruvate + UDP N acetyl D glucosamine → Phosphate + UDP N acetyl 3 O 1 carboxyvinyl D glucosamine  (cytosol)
   Genes: murA

130. UDP N acetylenolpyruvoylglucosamine reductase, EC 1.3.1.98
   H + Nicotinamide adenine dinucleotide phosphate reduced + UDP N acetyl 3 O 1 carboxyvinyl D glucosamine → NADP+ + UDP N acetylmuramate  (cytosol)
   Genes: murB

131. UDP N acetylmuramoyl L alanine synthetase, EC 6.3.2.8
   L Alanine + ATP + UDP N acetylmuramate → ADP + H + Phosphate + UDP N acetylmuramoyl L alanine  (cytosol)
   Genes: murC

132. UDP N acetylmuramoyl L alanyl D glutamate synthetase, EC 6.3.2.9
   ATP + UDP N acetylmuramoyl L alanine + D Glutamate → ADP + H + UDP N acetylmuramoyl L alanyl D glutamate + Phosphate  (cytosol)
   Genes: murD

133. UDP N acetylmuramoyl L alanyl D glutamyl meso 2 6 diaminopimelate synthetase, EC 6.3.2.13
   ATP + UDP N acetylmuramoyl L alanyl D glutamate + meso 2 6 Diaminoheptanedioate → ADP + H + Phosphate + UDP N acetylmuramoyl L alanyl D gamma glutamyl meso 2 6 diaminopimelate  (cytosol)
   Genes: murE

134. GDP 4 oxo L fucose reductase, EC 1.1.1.271
   H + Nicotinamide adenine dinucleotide phosphate reduced + GDP 4 oxo L fucose → NADP+ + GDP L fucose  (cytosol)
   Genes: fcl

Genes: fabI, fadK, fadD, acpH, glmU, glf, fabA, wecA, murE, fabG, wecB, gmd, suhB, ugd, murD, tesB, murF, fabZ, murB, fcl, pgpB, ybjG, bacA, wecE, glmM, rfbB, rffG, murA, ddlA, ddlB, glmS, eutC, eutB, rffM, fabB, fabF, murG, murC, galU, aas, acpP, cpsB, wecC, wecF, gmm, nudK, rffC, rffH, rfbA, mraY, rfbD, rfbC, murI

Subsystem: Cell Envelope Biosynthesis